Gut microbiome atlas model msp_0852: Histidine metabolism
Organism: Absiella dolichum (metagenomic species pangenome msp_0852)
11 reactions.
The model file names no subsystems; reactions are grouped by the subsystem or pathway that their identifiers have in BiGG, VMH, KEGG or MetaCyc, so a group may be only a fragment of its pathway.

1. 1-(5-Phospho-D-ribosyl)-ATP:pyrophosphate phosphoribosyl-transferase, EC 2.4.2.17
   ATP + PRPP → PPi + Phosphoribosyl-ATP  (cytosol)

2. Phosphoribosyl-ATP pyrophosphohydrolase, EC 3.6.1.31
   H2O + Phosphoribosyl-ATP → PPi + Phosphoribosyl-AMP  (cytosol)

3. 1-(5-phospho-D-ribosyl)-AMP 1,6-hydrolase, EC 3.5.4.19
   H2O + Phosphoribosyl-AMP ⇌ phosphoribosylformiminoaicar-phosphate  (cytosol)

4. N-(5'-Phospho-D-ribosylformimino)-5-amino-1-, EC 5.3.1.16
   phosphoribosylformiminoaicar-phosphate ⇌ phosphoribulosylformimino-AICAR-phosphate  (cytosol)

5. Imidazole-glycerol-3-phosphate synthase, EC 2.4.2.-, 4.1.3.-, 4.3.2.10
   L-Glutamine + phosphoribulosylformimino-AICAR-phosphate → L-Glutamate + H+ + D-erythro-imidazol-glycerol-phosphate + AICAR  (cytosol)

6. N-Formimino-L-glutamate formiminohydrolase, EC 3.5.3.8
   L-Glutamate + Formamide → H2O + N-Formimino-L-glutamate  (cytosol)

7. 5-Amino-2-oxopentanoate:2-oxoglutarate aminotransferase, EC 2.6.1.9
   2-Oxoglutarate + L-histidinol-phosphate ⇌ L-Glutamate + imidazole acetol-phosphate  (cytosol)

8. D-erythro-1-(Imidazol-4-yl)glycerol 3-phosphate hydro-lyase, EC 4.2.1.19
   D-erythro-imidazol-glycerol-phosphate → H2O + imidazole acetol-phosphate  (cytosol)

9. 4-imidazolone-5-propanoate amidohydrolase, EC 3.5.2.7
   H2O + 4-Imidazolone-5-propanoate → N-Formimino-L-glutamate  (cytosol)

10. L-Histidinol-phosphate phosphohydrolase, EC 3.1.3.15
   H2O + L-histidinol-phosphate → Phosphate + H+ + L-Histidinol  (cytosol)

11. Imidazole acetaldehyde:NAD+ oxidoreductase, EC 1.2.1.3
   H2O + NAD + Imidazole acetaldehyde → NADH + 2 H+ + 4-Imidazoleacetate  (cytosol)